A KEGG organism pathway
Organism: Halomonas sp. 1513 (Prokaryotes > Bacteria > other Gammaproteobacteria > Halomonas) (part 6 of 9)
Projected from a reference pathway through KEGG orthologs, so not all of it need apply to this organism.

## Reaction sequence 86
2. New starting compound: 4-Amino-5-hydroxymethyl-2-methylpyrimidine <=> 4-Amino-2-methyl-5-(phosphooxymethyl)pyrimidine. ATP + 4-Amino-5-hydroxymethyl-2-methylpyrimidine <=> ADP + 4-Amino-2-methyl-5-(phosphooxymethyl)pyrimidine (R03471, EC 2.7.1.49). Catalysed by hydroxymethylpyrimidine/phosphomethylpyrimidine kinase: BWR19_00915, BWR19_18875.
3. 4-Amino-2-methyl-5-(phosphooxymethyl)pyrimidine <=> 4-Amino-5-hydroxymethyl-2-methylpyrimidine diphosphate. Reaction R04509 (BWR19_00915, BWR19_18875), as in step 7 of reaction sequence 70.
4. 4-Amino-5-hydroxymethyl-2-methylpyrimidine diphosphate + 4-Methyl-5-(2-phosphooxyethyl)thiazole <=> Thiamin monophosphate. 4-Amino-5-hydroxymethyl-2-methylpyrimidine diphosphate + 4-Methyl-5-(2-phosphooxyethyl)thiazole <=> Diphosphate + Thiamin monophosphate (R03223, EC 2.5.1.3). Catalysed by thiamine-phosphate pyrophosphorylase: BWR19_18880.

## Reaction sequence 87 (genes listed for only part of it)
1. UDP-N-acetyl-alpha-D-glucosamine <=> UDP-N-acetyl-2-amino-2-deoxy-D-glucuronate. UDP-N-acetyl-alpha-D-glucosamine + 2 NAD+ + H2O <=> UDP-N-acetyl-2-amino-2-deoxy-D-glucuronate + 2 NADH + 2 H+ (R00421, EC 1.1.1.136). Catalysed by UDP-N-acetyl-D-glucosamine/UDP-N-acetyl-D-galactosamine dehydrogenase: BWR19_07280.
2. UDP-N-acetyl-2-amino-2-deoxy-D-glucuronate <=> UDP-2-acetamido-2-deoxy-alpha-D-ribo-hex-3-uluronate. UDP-N-acetyl-2-amino-2-deoxy-D-glucuronate + NAD+ <=> UDP-2-acetamido-2-deoxy-alpha-D-ribo-hex-3-uluronate + NADH + H+ (R10140, EC 1.1.1.335). Catalysed by UDP-N-acetyl-2-amino-2-deoxyglucuronate dehydrogenase: BWR19_11915.
3. UDP-2-acetamido-2-deoxy-alpha-D-ribo-hex-3-uluronate <=> UDP-2-acetamido-3-amino-2,3-dideoxy-alpha-D-glucuronate. UDP-2-acetamido-2-deoxy-alpha-D-ribo-hex-3-uluronate + L-Glutamate <=> UDP-2-acetamido-3-amino-2,3-dideoxy-alpha-D-glucuronate + 2-Oxoglutarate (R10141, EC 2.6.1.98). Catalysed by UDP-2-acetamido-2-deoxy-ribo-hexuluronate aminotransferase: BWR19_11910.
4. UDP-2-acetamido-3-amino-2,3-dideoxy-alpha-D-glucuronate <=> UDP-2,3-diacetamido-2,3-dideoxy-alpha-D-glucuronate. Reaction R10100. No gene is listed for this step.
5. UDP-2,3-diacetamido-2,3-dideoxy-alpha-D-glucuronate <=> UDP-2,3-diacetamido-2,3-dideoxy-alpha-D-mannuronate. Reaction R09600. No gene is listed for this step.

## Reaction sequence 88 (genes listed for only part of it)
1. S,S-Dimethyl-beta-propiothetin <=> Dimethyl sulfide + 3-Hydroxypropanoate. Reaction R13452. No gene is listed for this step.
2. 3-Hydroxypropanoate <=> 3-Oxopropanoate (R13457). Catalysed by 3-hydroxypropionate dehydrogenase: BWR19_17410.
3. 3-Oxopropanoate <=> Acetyl-CoA. 3-Oxopropanoate + CoA + NAD+ <=> Acetyl-CoA + CO2 + NADH + H+ (R00705, EC 1.2.1.18, 1.2.1.27). Catalysed by malonate-semialdehyde dehydrogenase (acetylating) / methylmalonate-semialdehyde dehydrogenase: BWR19_05005. Alternatively: 3-Oxopropanoate + CoA + NADP+ <=> Acetyl-CoA + CO2 + NADPH + H+ (R00706, EC 1.2.1.18). Catalysed by malonate-semialdehyde dehydrogenase (acetylating) / methylmalonate-semialdehyde dehydrogenase: BWR19_05005.

## Reaction sequence 89 (genes listed for only part of it)
1. Chorismate <=> Prephenate (R01715, EC 5.4.99.5). Catalysed by chorismate mutase / prephenate dehydratase: BWR19_08090.
2. Prephenate <=> L-Arogenate. Reaction R01731. No gene is listed for this step.
3. L-Arogenate <=> L-Tyrosine. L-Arogenate + NAD+ <=> L-Tyrosine + CO2 + NADH + H+ (R00732, EC 1.3.1.43). Catalysed by cyclohexadieny/prephenate dehydrogenase / 3-phosphoshikimate 1-carboxyvinyltransferase: BWR19_08095.

## Reaction sequence 90 (genes listed for only part of it)
1. D-Galactose <=> alpha-D-Galactose (R10619, EC 5.1.3.3). Catalysed by aldose 1-epimerase: BWR19_04505.
2. alpha-D-Galactose <=> alpha-D-Galactose 1-phosphate. Reaction R01092. No gene is listed for this step.
3. alpha-D-Galactose 1-phosphate + UDP-glucose <=> UDP-alpha-D-galactose + D-Glucose 1-phosphate. Reaction R00955. No gene is listed for this step.
4. UDP-alpha-D-galactose <=> UDP-glucose. UDP-glucose <=> UDP-alpha-D-galactose (R00291, EC 5.1.3.2). Catalysed by UDP-glucose 4-epimerase: BWR19_07275.

## Reaction sequence 91 (genes listed for only part of it)
1. Sedoheptulose 7-phosphate <=> D-glycero-alpha-D-manno-Heptose 7-phosphate (R09769, EC 5.3.1.28). Catalysed by D-sedoheptulose 7-phosphate isomerase: BWR19_12215.
2. D-glycero-alpha-D-manno-Heptose 7-phosphate <=> D-glycero-alpha-D-manno-Heptose 1,7-bisphosphate. Reaction R09770. No gene is listed for this step.
3. D-glycero-alpha-D-manno-Heptose 1,7-bisphosphate <=> D-glycero-alpha-D-manno-Heptose 1-phosphate. D-glycero-alpha-D-manno-Heptose 1,7-bisphosphate + H2O <=> D-glycero-alpha-D-manno-Heptose 1-phosphate + Orthophosphate (R09771, EC 3.1.3.83). Catalysed by D-glycero-D-manno-heptose 1,7-bisphosphate phosphatase: BWR19_00025.
4. D-glycero-alpha-D-manno-Heptose 1-phosphate <=> GDP-D-glycero-alpha-D-manno-heptose. Reaction R09772. No gene is listed for this step.

## Further reactions
* 3-Hydroxypropionyl-CoA <=> Propenoyl-CoA. 3-Hydroxypropionyl-CoA <=> Propenoyl-CoA + H2O (R03045, EC 4.2.1.17). Catalysed by 3-hydroxyacyl-CoA dehydrogenase / enoyl-CoA hydratase / 3-hydroxybutyryl-CoA epimerase / enoyl-CoA isomerase: BWR19_06900.
* trans,trans-Farnesyl diphosphate <=> Presqualene diphosphate. 2 trans,trans-Farnesyl diphosphate <=> Diphosphate + Presqualene diphosphate (R00702, EC 2.5.1.96). Catalysed by 4,4'-diapophytoene synthase: BWR19_10810.
* 2-Hydroxymuconate <=> gamma-Oxalocrotonate (R03966, EC 5.3.2.6). Catalysed by 4-oxalocrotonate tautomerase: BWR19_03035.
* 2-Hydroxy-5-methyl-cis,cis-muconate <=> 2-Oxo-5-methyl-cis-muconate (R05389, EC 5.3.2.6). Catalysed by 4-oxalocrotonate tautomerase: BWR19_03035.
* 3-Oxo-OPC8-CoA <=> OPC6-CoA. OPC6-CoA + Acetyl-CoA <=> CoA + 3-Oxo-OPC8-CoA (R07891, EC 2.3.1.16). Catalysed by acetyl-CoA acyltransferase: BWR19_06905.
* 3-Oxo-OPC6-CoA <=> OPC4-CoA. OPC4-CoA + Acetyl-CoA <=> CoA + 3-Oxo-OPC6-CoA (R07895, EC 2.3.1.16). Catalysed by acetyl-CoA acyltransferase: BWR19_06905.
* 3-Oxo-OPC4-CoA <=> (+)-7-Isojasmonic acid CoA. (+)-7-Isojasmonic acid CoA + Acetyl-CoA <=> CoA + 3-Oxo-OPC4-CoA (R07899, EC 2.3.1.16). Catalysed by acetyl-CoA acyltransferase: BWR19_06905.
* Acetoacetyl-CoA <=> (R)-3-Hydroxybutanoyl-CoA. (R)-3-Hydroxybutanoyl-CoA + NADP+ <=> Acetoacetyl-CoA + NADPH + H+ (R01977, EC 1.1.1.36). Catalysed by acetoacetyl-CoA reductase: BWR19_01885.
* 2-Oxoglutarate <=> L-Glutamate. L-Glutamate + NADP+ + H2O <=> 2-Oxoglutarate + Ammonia + NADPH + H+ (R00248, EC 1.4.1.13, 1.4.1.4). Catalysed by glutamate dehydrogenase (NADP+): BWR19_06420, BWR19_18425; glutamate synthase (NADPH) large chain: BWR19_02485; glutamate synthase (NADPH) small chain: BWR19_02490.
* 5'-Methylthioadenosine <=> 5-Methylthio-D-ribose. 5'-Methylthioadenosine + H2O <=> Adenine + 5-Methylthio-D-ribose (R01401, EC 3.2.2.9). Catalysed by adenosylhomocysteine nucleosidase: BWR19_09965, BWR19_15385.
* 5'-Methylthioadenosine <=> S-Methyl-5-thio-D-ribose 1-phosphate. 5'-Methylthioadenosine + Orthophosphate <=> Adenine + S-Methyl-5-thio-D-ribose 1-phosphate (R01402, EC 2.4.2.28). Catalysed by purine-nucleoside/S-methyl-5'-thioadenosine phosphorylase / adenosine deaminase: BWR19_17275.
* trans-Anhydromevalonate 5-phosphate <=> Isopentenyl phosphate. trans-Anhydromevalonate 5-phosphate <=> Isopentenyl phosphate + CO2 (R12895, EC 4.1.1.126). Catalysed by flavin prenyltransferase: BWR19_07645.
* D-Glycerate <=> 2-Phospho-D-glycerate. D-Glycerate + ATP <=> 2-Phospho-D-glycerate + ADP (R08572, EC 2.7.1.165). Catalysed by glycerate 2-kinase: BWR19_16965; glycerate 2-kinase: BWR19_00385.
* 1,4-Dihydroxy-2-naphthoate + all-trans-Polyprenyl diphosphate <=> Demethylmenaquinol. all-trans-Polyprenyl diphosphate + 1,4-Dihydroxy-2-naphthoate <=> Demethylmenaquinol + Diphosphate + CO2 (R10757, EC 2.5.1.74). Catalysed by 1,4-dihydroxy-2-naphthoate polyprenyltransferase: BWR19_15835.
* Demethylmenaquinol <=> Menaquinol. Demethylmenaquinol + S-Adenosyl-L-methionine <=> Menaquinol + S-Adenosyl-L-homocysteine (R09736, EC 2.1.1.163). Catalysed by demethylmenaquinone methyltransferase / 2-methoxy-6-polyprenyl-1,4-benzoquinol methylase: BWR19_02395.
* D-Xylulose <=> D-Xylulose 5-phosphate. ATP + D-Xylulose <=> ADP + D-Xylulose 5-phosphate (R01639, EC 2.7.1.17). Catalysed by xylulokinase: BWR19_05150.
* 5-Carboxy-2-pentenoyl-CoA <=> (3S)-3-Hydroxyadipyl-CoA. 5-Carboxy-2-pentenoyl-CoA + H2O <=> (3S)-3-Hydroxyadipyl-CoA (R06942, EC 4.2.1.17). Catalysed by 3-hydroxyacyl-CoA dehydrogenase / enoyl-CoA hydratase / 3-hydroxybutyryl-CoA epimerase / enoyl-CoA isomerase: BWR19_06900.
* (3S)-3-Hydroxyadipyl-CoA <=> 3-Oxoadipyl-CoA. (3S)-3-Hydroxyadipyl-CoA + NAD+ <=> 3-Oxoadipyl-CoA + NADH + H+ (R06941, EC 1.1.1.157, 1.1.1.35). Catalysed by 3-hydroxybutyryl-CoA dehydrogenase: BWR19_04930, BWR19_09790; 3-hydroxyacyl-CoA dehydrogenase / enoyl-CoA hydratase / 3-hydroxybutyryl-CoA epimerase / enoyl-CoA isomerase: BWR19_06900.
* 3-Oxoadipyl-CoA <=> Succinyl-CoA. Succinyl-CoA + Acetyl-CoA <=> CoA + 3-Oxoadipyl-CoA (R00829, EC 2.3.1.16). Catalysed by acetyl-CoA acyltransferase: BWR19_06905.
* Coproporphyrin III <=> Fe-coproporphyrin III. Fe-coproporphyrin III + 2 H+ <=> Coproporphyrin III + Fe2+ (R11329, EC 4.99.1.9). Catalysed by protoporphyrin/coproporphyrin ferrochelatase: BWR19_03625.
* D-Mannose 6-phosphate <=> D-Mannose 1-phosphate (R01818, EC 5.4.2.8). Catalysed by phosphomannomutase / phosphoglucomutase: BWR19_02090.
* Pyruvate <=> L-Alanine. L-Alanine + 2-Oxoglutarate <=> Pyruvate + L-Glutamate (R00258, EC 2.6.1.2). Catalysed by alanine-synthesizing transaminase: BWR19_13840.
* N-Acetyl-L-citrulline <=> L-Citrulline. N-Acetyl-L-citrulline + H2O <=> Acetate + L-Citrulline (R09107, EC 3.5.1.16). Catalysed by acetylornithine deacetylase: BWR19_04545, BWR19_11035.
* Anthraniloyl-CoA <=> 2-Methylquinolin-4-ol. Anthraniloyl-CoA + 2 Malonyl-CoA <=> 2-Methylquinolin-4-ol + 3 CO2 + 3 CoA (R12049, EC 2.3.1.-). Catalysed by acyl carrier protein: BWR19_11970.
* Indoleglycerol phosphate <=> Indole. Indoleglycerol phosphate <=> Indole + D-Glyceraldehyde 3-phosphate (R02340, EC 4.2.1.20). Catalysed by tryptophan synthase alpha chain: BWR19_07410; tryptophan synthase beta chain: BWR19_07405.
* Acetate <=> Acetyl-CoA. ATP + Acetate + CoA <=> AMP + Diphosphate + Acetyl-CoA (R00235, EC 6.2.1.1). Catalysed by acetyl-CoA synthetase: BWR19_03275.
* 5,10-Methylenetetrahydrofolate <=> 5-Methyltetrahydrofolate. 5-Methyltetrahydrofolate + NAD+ <=> 5,10-Methylenetetrahydrofolate + NADH + H+ (R07168, EC 1.5.1.54). Catalysed by methylenetetrahydrofolate reductase (NADH): BWR19_17850.
* Thiamin monophosphate <=> Thiamine. Thiamin monophosphate + H2O <=> Thiamine + Orthophosphate (R02135, EC 3.1.3.100). Catalysed by ribosome biogenesis GTPase / thiamine phosphate phosphatase: BWR19_06025.
* UDP-N-acetyl-alpha-D-glucosamine <=> UDP-2-acetamido-4-dehydro-2,6-dideoxyglucose. UDP-N-acetyl-alpha-D-glucosamine <=> UDP-2-acetamido-4-dehydro-2,6-dideoxyglucose + H2O (R10266, EC 4.2.1.135). Catalysed by UDP-N-acetylglucosamine 4,6-dehydratase: BWR19_07185, BWR19_10065.
* 2-trans,6-trans-Farnesal <=> Farnesoic acid. 2-trans,6-trans-Farnesal + NAD+ + H2O <=> Farnesoic acid + NADH + H+ (R08146, EC 1.2.1.3). Catalysed by aldehyde dehydrogenase (NAD+): BWR19_08205, BWR19_08565.
* Maleic acid <=> Fumarate (R01087, EC 5.2.1.1). Catalysed by maleate isomerase: BWR19_16215.
* L-Threonine <=> 2-Oxobutanoate. L-Threonine <=> 2-Oxobutanoate + Ammonia (R00996, EC 4.3.1.19). Catalysed by threonine dehydratase: BWR19_00095.
* L-Serine <=> O-Acetyl-L-serine. L-Serine + Acetyl-CoA <=> O-Acetyl-L-serine + CoA (R00586, EC 2.3.1.30). Catalysed by serine O-acetyltransferase: BWR19_15995.
* Ammonia <=> L-Glutamine. ATP + L-Glutamate + Ammonia <=> ADP + Orthophosphate + L-Glutamine (R00253, EC 6.3.1.2). Catalysed by glutamine synthetase: BWR19_12485, BWR19_12520, BWR19_15055, BWR19_17995.
* 5-Carboxymethyl-2-hydroxymuconate <=> 5-Carboxy-2-oxohept-3-enedioate (R04379, EC 5.3.3.10). Catalysed by 5-carboxymethyl-2-hydroxymuconate isomerase: BWR19_11200.
* D-Altronate <=> 2-Dehydro-3-deoxy-D-gluconate. D-Altronate <=> 2-Dehydro-3-deoxy-D-gluconate + H2O (R01540, EC 4.2.1.7). Catalysed by altronate hydrolase: BWR19_08270.
* Acetoacetate <=> (R)-3-Hydroxybutanoate. (R)-3-Hydroxybutanoate + NAD+ <=> Acetoacetate + NADH + H+ (R01361, EC 1.1.1.30). Catalysed by 3-hydroxybutyrate dehydrogenase: BWR19_16350.
* 4'-Dephosphorylated 1-PEtN-KDO-lipid A <=> H. pylori KDO-lipid A. 4'-Dephosphorylated 1-PEtN-KDO-lipid A + H2O <=> H. pylori KDO-lipid A + (R)-3-(Tetradecanoyloxy)hexadecanoic acid (R12204, EC 3.1.1.-). Catalysed by lipid A 3-O-deacylase: BWR19_05025.
* GTP <=> (8S)-3',8-Cyclo-7,8-dihydroguanosine 5'-triphosphate. GTP + S-Adenosyl-L-methionine + Reduced acceptor <=> (8S)-3',8-Cyclo-7,8-dihydroguanosine 5'-triphosphate + 5'-Deoxyadenosine + L-Methionine + Acceptor (R09394, EC 4.1.99.22). Catalysed by GTP 3',8-cyclase: BWR19_01645, BWR19_10465.
* Precursor Z <=> Molybdopterin. Precursor Z + 2 Thiocarboxy-[sulfur-carrier protein] <=> Molybdopterin + 2 Sulfur-carrier protein (R09395, EC 2.8.1.12). Catalysed by molybdopterin synthase catalytic subunit: BWR19_10470.
* Adenylated molybdopterin <=> Molybdoenzyme molybdenum cofactor. Adenylated molybdopterin + Molybdate <=> Molybdoenzyme molybdenum cofactor + AMP + H2O (R09735, EC 2.10.1.1). Catalysed by molybdopterin molybdotransferase: BWR19_01630, BWR19_08940, BWR19_10480.
* 3-Aminopropanal <=> beta-Alanine. 3-Aminopropanal + NAD+ + H2O <=> beta-Alanine + NADH + H+ (R00904, EC 1.2.1.3). Catalysed by aldehyde dehydrogenase (NAD+): BWR19_08205, BWR19_08565.
* 8-Amino-7-(carboxyamino)nonanoate <=> Dethiobiotin. 8-Amino-7-(carboxyamino)nonanoate + ATP <=> Dethiobiotin + ADP + Orthophosphate (R12934, EC 6.3.3.3). Catalysed by dethiobiotin synthetase: BWR19_07525.
* CDP-4-dehydro-6-deoxy-D-glucose <=> CDP-4-dehydro-3,6-dideoxy-D-glucose. CDP-4-dehydro-3,6-dideoxy-D-glucose + NAD+ + H2O <=> CDP-4-dehydro-6-deoxy-D-glucose + NADH + H+ (R03391, EC 1.17.1.1). Catalysed by CDP-4-dehydro-6-deoxyglucose reductase, E3: BWR19_02330.
* CDP-4-dehydro-6-deoxy-D-glucose <=> CDP-4-dehydro-3,6-dideoxy-D-glucose. CDP-4-dehydro-3,6-dideoxy-D-glucose + NADP+ + H2O <=> CDP-4-dehydro-6-deoxy-D-glucose + NADPH + H+ (R03392, EC 1.17.1.1). Catalysed by CDP-4-dehydro-6-deoxyglucose reductase, E3: BWR19_02330.
* L-Histidine <=> Hercynine. L-Histidine + 3 S-Adenosyl-L-methionine + H+ <=> Hercynine + 3 S-Adenosyl-L-homocysteine (R01169, EC 2.1.1.44). Catalysed by L-histidine Nalpha-methyltransferase: BWR19_15150.
* S-Adenosyl-L-homocysteine <=> L-Homocysteine. S-Adenosyl-L-homocysteine + H2O <=> Adenosine + L-Homocysteine (R00192, EC 3.13.2.1). Catalysed by adenosylhomocysteinase: BWR19_17860.
* 1D-myo-Inositol 3-phosphate <=> myo-Inositol. 1D-myo-Inositol 3-phosphate + H2O <=> myo-Inositol + Orthophosphate (R01187, EC 3.1.3.25). Catalysed by myo-inositol-1(or 4)-monophosphatase: BWR19_09380, BWR19_15985.
* L-Arginine <=> Agmatine. L-Arginine <=> Agmatine + CO2 (R00566, EC 4.1.1.19). Catalysed by arginine decarboxylase: BWR19_17015.
* N4-Acetylaminobutanal <=> 4-Acetamidobutanoate. N4-Acetylaminobutanal + NAD+ + H2O <=> 4-Acetamidobutanoate + NADH + H+ (R05050, EC 1.2.1.3). Catalysed by aldehyde dehydrogenase (NAD+): BWR19_08205, BWR19_08565.
* gamma-L-Glutamylputrescine <=> gamma-Glutamyl-gamma-aminobutyraldehyde. gamma-L-Glutamylputrescine + H2O + Oxygen <=> gamma-Glutamyl-gamma-aminobutyraldehyde + Ammonia + Hydrogen peroxide (R07415, EC 1.4.3.-). Catalysed by gamma-glutamylputrescine oxidase: BWR19_12495, BWR19_12525.
* (S)-Malate <=> Pyruvate + CO2. (S)-Malate + NADP+ <=> Pyruvate + CO2 + NADPH + H+ (R00216, EC 1.1.1.40). Catalysed by malate dehydrogenase (oxaloacetate-decarboxylating)(NADP+): BWR19_02435.
* Sulfate <=> Adenylyl sulfate. ATP + Sulfate <=> Diphosphate + Adenylyl sulfate (R00529, EC 2.7.7.4). Catalysed by sulfate adenylyltransferase subunit 1: BWR19_05890; sulfate adenylyltransferase subunit 2: BWR19_05885.
* 3'-Phosphoadenylyl sulfate <=> Sulfite. Thioredoxin + 3'-Phosphoadenylyl sulfate <=> Thioredoxin disulfide + Sulfite + Adenosine 3',5'-bisphosphate (R02021, EC 1.8.4.8). Catalysed by phosphoadenosine phosphosulfate reductase: BWR19_12865.
* Sulfite <=> Hydrogen sulfide. Hydrogen sulfide + 3 NADP+ + 3 H2O <=> Sulfite + 3 NADPH + 3 H+ (R00858, EC 1.8.1.2). Catalysed by sulfite reductase (NADPH) hemoprotein beta-component: BWR19_09050.
* sn-Glycerol 3-phosphate <=> 1-Acyl-sn-glycerol 3-phosphate. sn-Glycerol 3-phosphate + Acyl-CoA <=> 1-Acyl-sn-glycerol 3-phosphate + CoA (R00851, EC 2.3.1.15). Catalysed by glycerol-3-phosphate O-acyltransferase: BWR19_03255.
* 1-Acyl-sn-glycerol 3-phosphate <=> Phosphatidate. Phosphatidate + CoA <=> 1-Acyl-sn-glycerol 3-phosphate + Acyl-CoA (R02241, EC 2.3.1.51). Catalysed by 1-acyl-sn-glycerol-3-phosphate acyltransferase: BWR19_17500.
* dTDP-4-dehydro-beta-L-rhamnose <=> dTDP-L-rhamnose. dTDP-L-rhamnose + NADP+ <=> dTDP-4-dehydro-beta-L-rhamnose + NADPH + H+ (R02777, EC 1.1.1.133). Catalysed by dTDP-4-dehydrorhamnose reductase: BWR19_17505.
* 2,5-Dioxopentanoate <=> 2-Oxoglutarate. 2,5-Dioxopentanoate + NADP+ + H2O <=> 2-Oxoglutarate + NADPH + H+ (R00264, EC 1.2.1.26, 1.2.1.3). Catalysed by aldehyde dehydrogenase (NAD+): BWR19_08205, BWR19_08565; 2,5-dioxopentanoate dehydrogenase: BWR19_00260, BWR19_08285, BWR19_13175.
* (S)-1-Pyrroline-5-carboxylate <=> L-Proline. L-Proline + NAD+ <=> (S)-1-Pyrroline-5-carboxylate + NADH + H+ (R01248, EC 1.5.1.2). Catalysed by pyrroline-5-carboxylate reductase: BWR19_06205.
* UDP-N-acetyl-D-galactosamine <=> UDP-N-acetyl-D-galactosaminuronic acid. UDP-N-acetyl-D-galactosamine + 2 NAD+ + H2O <=> UDP-N-acetyl-D-galactosaminuronic acid + 2 NADH + 2 H+ (R06894, EC 1.1.1.-). Catalysed by UDP-N-acetyl-D-glucosamine/UDP-N-acetyl-D-galactosamine dehydrogenase: BWR19_07280.
* 3-(Methylthio)propanoyl-CoA <=> 3-(Methylthio)acryloyl-CoA. 3-(Methylthio)propanoyl-CoA + Acceptor <=> 3-(Methylthio)acryloyl-CoA + Reduced acceptor (R11130, EC 1.3.99.41). Catalysed by 3-(methylsulfanyl)propanoyl-CoA dehydrogenase: BWR19_13315.
* Prephenate <=> Phenylpyruvate. Prephenate <=> Phenylpyruvate + H2O + CO2 (R01373, EC 4.2.1.51). Catalysed by chorismate mutase / prephenate dehydratase: BWR19_08090.
* Phenylpyruvate <=> L-Phenylalanine. L-Phenylalanine + 2-Oxoglutarate <=> Phenylpyruvate + L-Glutamate (R00694, EC 2.6.1.1, 2.6.1.9). Catalysed by aspartate aminotransferase: BWR19_08495; aspartate aminotransferase: BWR19_11480; histidinol-phosphate aminotransferase: BWR19_11075, BWR19_17215.
* Prephenate <=> 3-(4-Hydroxyphenyl)pyruvate. Prephenate + NAD+ <=> 3-(4-Hydroxyphenyl)pyruvate + CO2 + NADH + H+ (R01728, EC 1.3.1.12). Catalysed by cyclohexadieny/prephenate dehydrogenase / 3-phosphoshikimate 1-carboxyvinyltransferase: BWR19_08095.
* L-Ornithine <=> D-Ornithine (R00672, EC 5.1.1.12). Catalysed by ornithine racemase: BWR19_18570.
* L-Arogenate <=> L-Phenylalanine. L-Arogenate <=> L-Phenylalanine + H2O + CO2 (R00691, EC 4.2.1.51). Catalysed by chorismate mutase / prephenate dehydratase: BWR19_08090.
* Nitrite <=> Ammonia. Ammonia + 3 NADP+ + 2 H2O <=> Nitrite + 3 NADPH + 3 H+ (R00789, EC 1.7.1.4). Catalysed by nitrite reductase [NAD(P)H] large subunit: BWR19_04235.
* Methanol <=> Formaldehyde. Methanol + 2 Ferricytochrome cL <=> Formaldehyde + 2 Ferrocytochrome cL + 2 H+ (R01146, EC 1.1.2.10). Catalysed by lanthanide-dependent methanol dehydrogenase: BWR19_16685.
* D-Glucose 1-phosphate <=> D-Glucose 6-phosphate (R08639, EC 5.4.2.2). Catalysed by phosphomannomutase / phosphoglucomutase: BWR19_02090.
* Hexadecanoic acid <=> Palmitoyl-CoA. ATP + Hexadecanoic acid + CoA <=> AMP + Palmitoyl-CoA + Diphosphate (R01280, EC 6.2.1.3). Catalysed by long-chain-fatty-acid---CoA ligase: BWR19_04110, BWR19_09780, BWR19_13420.
* D-Ribose 5-phosphate <=> 5-Phospho-alpha-D-ribose 1-diphosphate. ATP + D-Ribose 5-phosphate <=> AMP + 5-Phospho-alpha-D-ribose 1-diphosphate (R01049, EC 2.7.6.1). Catalysed by ribose-phosphate pyrophosphokinase: BWR19_12575.
* Thiosulfate <=> Sulfate. Thiosulfate + 5 H2O + 8 Ferricytochrome c <=> 2 Sulfate + 8 Ferrocytochrome c + 10 H+ (R10151). Catalysed by sulfur-oxidizing protein SoxY: BWR19_14700.
* Hydrogen sulfide <=> Sulfur. Hydrogen sulfide + 2 Ferricytochrome c <=> Sulfur + 2 Ferrocytochrome c + 2 H+ (R09499, EC 1.8.2.3). Catalysed by cytochrome subunit of sulfide dehydrogenase: BWR19_14685.
* 2-Oxoadipate <=> Glutaryl-CoA. 2-Oxoadipate + CoA + NAD+ <=> Glutaryl-CoA + CO2 + NADH + H+ (R01933, EC 1.2.1.-). Catalysed by dihydrolipoyl dehydrogenase: BWR19_14195; 2-oxoglutarate dehydrogenase E2 component (dihydrolipoamide succinyltransferase): BWR19_14200.
* Presqualene diphosphate <=> 4,4'-Diapophytoene. Presqualene diphosphate <=> 4,4'-Diapophytoene + Diphosphate (R09793, EC 2.5.1.96). Catalysed by 4,4'-diapophytoene synthase: BWR19_10810.
* Malonyl-[acyl-carrier protein] + Hexadecanoyl-[acp] <=> 3-Oxostearoyl-[acp]. Hexadecanoyl-[acp] + Malonyl-[acyl-carrier protein] <=> 3-Oxostearoyl-[acp] + Acyl-carrier protein + CO2 (R07762, EC 2.3.1.179, 2.3.1.41). Catalysed by 3-oxoacyl-[acyl-carrier-protein] synthase I: BWR19_17495; 3-oxoacyl-[acyl-carrier-protein] synthase II: BWR19_11175, BWR19_11965.
* 3-Oxostearoyl-[acp] <=> (3R)-3-Hydroxyoctadecanoyl-[acyl-carrier protein]. 3-Oxostearoyl-[acp] + NADPH + H+ <=> (3R)-3-Hydroxyoctadecanoyl-[acyl-carrier protein] + NADP+ (R07763, EC 1.1.1.100). Catalysed by 3-oxoacyl-[acyl-carrier protein] reductase: BWR19_00450, BWR19_04980, BWR19_05590, BWR19_08230, fabG.
* (3R)-3-Hydroxyoctadecanoyl-[acyl-carrier protein] <=> (2E)-Octadecenoyl-[acp]. (3R)-3-Hydroxyoctadecanoyl-[acyl-carrier protein] <=> (2E)-Octadecenoyl-[acp] + H2O (R07764, EC 2.3.1.-, 4.2.1.-). Catalysed by 3-hydroxyacyl-[acyl-carrier-protein] dehydratase: BWR19_02280.
* (2E)-Octadecenoyl-[acp] <=> Octadecanoyl-[acyl-carrier protein]. (2E)-Octadecenoyl-[acp] + NADH + H+ <=> Octadecanoyl-[acyl-carrier protein] + NAD+ (R07765, EC 1.3.1.9). Catalysed by enoyl-[acyl-carrier protein] reductase I: BWR19_11530.
* Retinol <=> Retinal. Retinol + NAD+ <=> Retinal + NADH + H+ (R02124, EC 1.1.1.1). Catalysed by S-(hydroxymethyl)glutathione dehydrogenase / alcohol dehydrogenase: BWR19_03855, BWR19_16720.
* CoA <=> Acyl-carrier protein. CoA + Apo-[acyl-carrier protein] <=> Adenosine 3',5'-bisphosphate + Acyl-carrier protein (R01625, EC 2.7.8.7). Catalysed by holo-[acyl-carrier protein] synthase: BWR19_11750.
* Acyl-carrier protein <=> Pantetheine 4'-phosphate. Acyl-carrier protein + H2O <=> Pantetheine 4'-phosphate + Apo-[acyl-carrier protein] (R01623, EC 3.1.4.14). Catalysed by acyl carrier protein phosphodiesterase: BWR19_08935.
* Pantetheine 4'-phosphate <=> Dephospho-CoA. Dephospho-CoA + H2O <=> Pantetheine 4'-phosphate + AMP (R03036, EC 3.6.1.9). Catalysed by nucleoside triphosphate diphosphatase: BWR19_11725.
* Acetyl-CoA <=> Malonyl-CoA. Malonyl-CoA <=> Acetyl-CoA + CO2 (R00233, EC 4.1.1.9). Catalysed by malonyl-CoA decarboxylase: BWR19_04785.
* Acetoacetyl-CoA <=> Acetoacetate. ATP + Acetoacetate + CoA <=> AMP + Diphosphate + Acetoacetyl-CoA (R01357, EC 6.2.1.16). Catalysed by acetoacetyl-CoA synthetase: BWR19_16355.
* Acetoacetyl-CoA <=> (S)-3-Hydroxybutanoyl-CoA. (S)-3-Hydroxybutanoyl-CoA + NADP+ <=> Acetoacetyl-CoA + NADPH + H+ (R01976, EC 1.1.1.157). Catalysed by 3-hydroxybutyryl-CoA dehydrogenase: BWR19_04930, BWR19_09790.
* (S)-3-Hydroxybutanoyl-CoA <=> (R)-3-Hydroxybutanoyl-CoA (R03276, EC 5.1.2.3). Catalysed by 3-hydroxyacyl-CoA dehydrogenase / enoyl-CoA hydratase / 3-hydroxybutyryl-CoA epimerase / enoyl-CoA isomerase: BWR19_06900.
* (R)-3-Hydroxybutanoyl-CoA <=> Poly-beta-hydroxybutyrate. n (R)-3-Hydroxybutanoyl-CoA <=> Poly-beta-hydroxybutyrate + n CoA (R04254, EC 2.3.1.304). Catalysed by poly[(R)-3-hydroxyalkanoate] polymerase subunit PhaC: BWR19_13125.
* Crotonoyl-CoA <=> Butanoyl-CoA. Butanoyl-CoA + NAD+ <=> Crotonoyl-CoA + NADH + H+ (R01171, EC 1.3.1.44). Catalysed by enoyl-[acyl-carrier protein] reductase / trans-2-enoyl-CoA reductase (NAD+): BWR19_15755.
* 3-Oxopropanoate <=> beta-Alanine. L-Alanine + 3-Oxopropanoate <=> Pyruvate + beta-Alanine (R00907, EC 2.6.1.18). Catalysed by beta-alanine--pyruvate transaminase: BWR19_05010.
* 3-Oxopropanoate <=> beta-Alanine. beta-Alanine + 2-Oxoglutarate <=> 3-Oxopropanoate + L-Glutamate (R00908, EC 2.6.1.19). Catalysed by 4-aminobutyrate aminotransferase / (S)-3-amino-2-methylpropionate transaminase / 5-aminovalerate transaminase: BWR19_14100.
* Propanoyl-CoA <=> Propanoyl phosphate. Propanoyl-CoA + Orthophosphate <=> Propanoyl phosphate + CoA (R00921, EC 2.3.1.8). Catalysed by phosphate acetyltransferase: BWR19_11525; phosphate acetyltransferase: BWR19_04760.
* Methylmalonate <=> (R)-Methylmalonyl-CoA. Methylmalonate + CoA + ATP <=> (R)-Methylmalonyl-CoA + AMP + Diphosphate (R03383, EC 6.2.1.-). Catalysed by malonyl-CoA/methylmalonyl-CoA synthetase: BWR19_04780.
* Propanoyl-CoA <=> 2-Methylacetoacetyl-CoA. Propanoyl-CoA + Acetyl-CoA <=> CoA + 2-Methylacetoacetyl-CoA (R00927, EC 2.3.1.16). Catalysed by acetyl-CoA acyltransferase: BWR19_06905.
* Propanoyl-CoA <=> Enzyme N6-(S-propyldihydrolipoyl)lysine. Propanoyl-CoA + Enzyme N6-(dihydrolipoyl)lysine <=> CoA + Enzyme N6-(S-propyldihydrolipoyl)lysine (R10998, EC 2.3.1.168). Catalysed by 2-oxoisovalerate dehydrogenase E2 component (dihydrolipoyl transacylase): BWR19_09835.
* L-Glutamate <=> L-Glutamine. L-Glutamine + H2O <=> L-Glutamate + Ammonia (R00256, EC 6.3.5.5). Catalysed by carbamoyl-phosphate synthase large subunit: carB; carbamoyl-phosphate synthase small subunit: BWR19_01175.
* 2-Oxoglutaramate <=> 2-Oxoglutarate. 2-Oxoglutaramate + H2O <=> 2-Oxoglutarate + Ammonia (R00269, EC 3.5.1.3). Catalysed by omega-amidase: BWR19_09675.
* L-Glutamate <=> D-Glutamate (R00260, EC 5.1.1.3). Catalysed by glutamate racemase: BWR19_13890.
* 2-Oxoglutarate <=> L-Glutamate. 2 L-Glutamate + NADP+ <=> L-Glutamine + 2-Oxoglutarate + NADPH + H+ (R00114, EC 1.4.1.13). Catalysed by glutamate synthase (NADPH) large chain: BWR19_02485; glutamate synthase (NADPH) small chain: BWR19_02490.
* L-Glutamate <=> (S)-1-Pyrroline-5-carboxylate. (S)-1-Pyrroline-5-carboxylate + NAD+ + 2 H2O <=> L-Glutamate + NADH + H+ (R00707, EC 1.2.1.88). Catalysed by RHH-type transcriptional regulator, proline utilization regulon repressor / proline dehydrogenase / delta 1-pyrroline-5-carboxylate dehydrogenase: BWR19_06215, BWR19_13765.
* 2-Oxoglutarate <=> L-Glutamate. L-Glutamate + NAD+ + H2O <=> 2-Oxoglutarate + Ammonia + NADH + H+ (R00243, EC 1.4.1.2). Catalysed by glutamate dehydrogenase: BWR19_13880.
* Glyoxylate <=> 2-Hydroxy-3-oxopropanoate. 2 Glyoxylate <=> 2-Hydroxy-3-oxopropanoate + CO2 (R00013, EC 4.1.1.47). Catalysed by tartronate-semialdehyde synthase: BWR19_00370.
* Glyoxylate <=> Glycolate. Glycolate + NADP+ <=> Glyoxylate + NADPH + H+ (R00465, EC 1.1.1.79). Catalysed by glyoxylate/hydroxypyruvate reductase: BWR19_14490.
* (4R)-4-Hydroxy-2-oxoglutarate <=> L-erythro-4-Hydroxyglutamate. L-erythro-4-Hydroxyglutamate + 2-Oxoglutarate <=> (4R)-4-Hydroxy-2-oxoglutarate + L-Glutamate (R05052, EC 2.6.1.1). Catalysed by aspartate aminotransferase: BWR19_08495; aspartate aminotransferase: BWR19_11480.
* L-erythro-4-Hydroxyglutamate <=> L-1-Pyrroline-3-hydroxy-5-carboxylate. L-1-Pyrroline-3-hydroxy-5-carboxylate + NAD+ + 2 H2O <=> L-erythro-4-Hydroxyglutamate + NADH + H+ (R04444, EC 1.2.1.88). Catalysed by RHH-type transcriptional regulator, proline utilization regulon repressor / proline dehydrogenase / delta 1-pyrroline-5-carboxylate dehydrogenase: BWR19_06215, BWR19_13765.
* L-erythro-4-Hydroxyglutamate <=> L-1-Pyrroline-3-hydroxy-5-carboxylate. L-1-Pyrroline-3-hydroxy-5-carboxylate + NADP+ + 2 H2O <=> L-erythro-4-Hydroxyglutamate + NADPH + H+ (R04445, EC 1.2.1.88). Catalysed by RHH-type transcriptional regulator, proline utilization regulon repressor / proline dehydrogenase / delta 1-pyrroline-5-carboxylate dehydrogenase: BWR19_06215, BWR19_13765.

Name of this pathway: Metabolic pathways - Halomonas sp. 1513
KEGG pathway halo01100
